Path2Models BMID000000142340: Porphyrin and chlorophyll metabolism
Organism: Chlamydia trachomatis A/5291
13 reactions and 20 genes.
The model assigns no subsystems; reactions are grouped by the KEGG pathway of their KEGG reaction, so a group may be only a fragment of its pathway. Arrows are two-way because the pipeline did not curate directions.

1. protoheme ferro-lyase (protoporphyrin-forming) (MNXR55401_i), EC 4.99.1.1
   2 H(+) + heme b ⇌ Fe(2+) + Protoporphyrin  (intracellular)
   Genes: A5291_00523 or MetaCyc_GJU4_515_MONOMER

2. protoporphyrinogen-IX:oxygen oxidoreductase (MNXR56673_i), EC 1.3.3.4
   3 hydrogen peroxide + Protoporphyrin ⇌ protoporphyrinogen(2-) + 3 dioxygen  (intracellular)
   Genes: A5291_00802 or MetaCyc_GJU4_790_MONOMER

3. Coproporphyrinogen:oxygen oxidoreductase(decarboxylating) (MNXR1272_i), EC 1.3.3.3
   2 H(+) + dioxygen + coproporphyrinogen III(4-) ⇌ 2 CO(2) + 2 H2O + protoporphyrinogen(2-)  (intracellular)
   Genes: A5291_00054 or A5291_00803 or MetaCyc_GJU4_791_MONOMER

4. coproporphyrinogen-III:S-adenosyl-L-methionine oxidoreductase(decarboxylating) (MNXR1273_i), EC 1.3.99.22
   2 CO(2) + 2 5'-deoxyadenosine + protoporphyrinogen(2-) + 2 L-methionine zwitterion ⇌ 2 S-adenosyl-L-methionine + coproporphyrinogen III(4-)  (intracellular)
   Genes: A5291_00054 or A5291_00803 or MetaCyc_GJU4_55_MONOMER

5. Uroporphyrinogen-III carboxy-lyase (MNXR5288_i), EC 4.1.1.37
   4 H(+) + uroporphyrinogen III(8-) ⇌ 4 CO(2) + coproporphyrinogen III(4-)  (intracellular)
   Genes: A5291_00804 or MetaCyc_GJU4_792_MONOMER

6. Uroporphyrinogen I carboxy-lyase (MNXR5289_i), EC 4.1.1.37
   4 H(+) + uroporphyrinogen I ⇌ 4 CO(2) + coproporphyrinogen I  (intracellular)
   Genes: A5291_00804 or MetaCyc_GJU4_792_MONOMER

7. protoporphyrinogen IX:menaquinone oxidoreductase (MNXR61165_i), EC 1.3.5.3
   Protoporphyrin + 3 Menaquinol ⇌ protoporphyrinogen(2-) + 3 Menaquinone  (intracellular)
   Genes: A5291_00802

8. Hydroxymethylbilane hydro-lyase(cyclizing) (MNXR5287_i), EC 4.2.1.75
   H2O + uroporphyrinogen III(8-) ⇌ preuroporphyrinogen(8-)  (intracellular)
   Genes: A5291_00465

9. porphobilinogen:(4-[2-carboxyethyl]-3-[carboxymethyl]pyrrol-2-yl)methyltransferase (hydrolysing) (MNXR2980_i), EC 2.5.1.61, 4.2.1.24, 4.3.1.8
   H2O + 4 porphobilinogen(1-) ⇌ 4 NH4(+) + preuroporphyrinogen(8-)  (intracellular)
   Genes: A5291_00315

10. 5-aminolevulinate hydro-lyase (adding 5-aminolevulinate and cyclizing; porphobilinogen-forming) (MNXR4380_i), EC 4.2.1.24
   H(+) + 2 H2O + porphobilinogen(1-) ⇌ 2 5-aminolevulinate  (intracellular)
   Genes: A5291_00678 or MetaCyc_GJU4_667_MONOMER

11. (S)-4-Amino-5-oxopentanoate 4,5-aminomutase (MNXR2422_i), EC 5.4.3.8
   5-aminolevulinate ⇌ (S)-4-amino-5-oxopentanoic acid zwitterion  (intracellular)
   Genes: A5291_00224 or MetaCyc_GJU4_221_MONOMER

12. L-glutamate-semialdehyde: NADP+ oxidoreductase(L-glutamyl-tRNA(Glu)-forming) (MNXR48203_i), EC 1.2.1.70
   H(+) + NADPH + L-glutamyl-tRNA(Glu) ⇌ (S)-4-amino-5-oxopentanoic acid zwitterion + NADP(+) + tRNA(Glu)  (intracellular)
   Genes: A5291_00710 or MetaCyc_GJU4_699_MONOMER

13. L-glutamate:tRNA(Glu) ligase (AMP-forming) (MNXR48752_i), EC 6.1.1.17, 6.1.1.24
   ATP + L-glutamate + tRNA(Glu) ⇌ diphosphate(3-) + AMP + L-glutamyl-tRNA(Glu)  (intracellular)
   Genes: A5291_00478 or MetaCyc_GJU4_472_MONOMER

Genes: A5291_00054, A5291_00803, MetaCyc_GJU4_55_MONOMER, A5291_00523, MetaCyc_GJU4_515_MONOMER, A5291_00802, MetaCyc_GJU4_790_MONOMER, A5291_00804, MetaCyc_GJU4_792_MONOMER, A5291_00465, A5291_00315, A5291_00678, MetaCyc_GJU4_667_MONOMER, A5291_00224, MetaCyc_GJU4_221_MONOMER, A5291_00710, MetaCyc_GJU4_699_MONOMER, A5291_00478, MetaCyc_GJU4_472_MONOMER, MetaCyc_GJU4_791_MONOMER